One subsystem of iJO1366_curated (dandanvidi/catalytic-rates), a genome-scale metabolic model of Escherichia coli str. K-12 substr. MG1655: 38 reactions and 29 genes.

1. D-alanine-D-alanine dipeptidase, EC 3.4.17.14
   D-Alanyl-D-alanine + H2O → 2 D-Alanine  (cytoplasm)
   Genes: ddpX [b1488]

2. murein D,D-endopeptidase (murein3px4p) (periplasm)
   H2O + two disacharide linked murein units, tripeptide crosslinked tetrapeptide (A2pm->D-ala) (middle of chain) → two linked disacharide tetrapeptide and tripeptide murein units (uncrosslinked, middle of chain)  (periplasm)
   Genes: dacB [b3182] or mepA [b2328] or pbpG [b2134]

3. murein lytic transglycosylase (murein4p3p) (periplasm)
   two linked disacharide tetrapeptide and tripeptide murein units (uncrosslinked, middle of chain) → N-Acetyl-D-glucosamine(anhydrous)N-Acetylmuramyl-tripeptide + N-Acetyl-D-glucosamine(anhydrous)N-Acetylmuramyl-tetrapeptide  (periplasm)
   Genes: emtA [b1193] or mltF [b2558] or mltC [b2963] or slt [b4392] or mltA [b2813] or mltB [b2701]

4. N-Acetyl-D-glucosamine(anhydrous)N-Acetylmuramyl-tripeptide amidase (periplasm)
   N-Acetyl-D-glucosamine(anhydrous)N-Acetylmuramyl-tripeptide + H2O → L-alanine-D-glutamate-meso-2,6-diaminoheptanedioate + N-Acetyl-D-glucosamine(anhydrous)N-Acetylmuramic acid  (periplasm)
   Genes: amiA [b2435] or amiC [b2817] or amiB [b4169]

5. tripeptide (LalaDgluMdap) transport via ABC system (periplasm)
   ATP [cytoplasm] + H2O [cytoplasm] + L-alanine-D-glutamate-meso-2,6-diaminoheptanedioate [periplasm] → L-alanine-D-glutamate-meso-2,6-diaminoheptanedioate [cytoplasm] + ADP [cytoplasm] + H+ [cytoplasm] + Phosphate [cytoplasm]
   Genes: mppA [b1329] and oppB [b1244] and oppC [b1245] and oppD [b1246] and oppF [b1247]

6. L-alanyl-gamma-D-glutamyl-meso-diaminopimelate hydrolase
   L-alanine-D-glutamate-meso-2,6-diaminoheptanedioate + H2O → meso-2,6-Diaminoheptanedioate + L-alanine-D-glutamate  (cytoplasm)
   Genes: mpaA [b1326]

7. L-alanyl-gamma-glutamate epimerase, EC 5.1.1.20
   L-alanine-D-glutamate ⇌ L-alanine-L-glutamate  (cytoplasm)
   Genes: ycjG [b1325]

8. L-alanyl-gamma-L-glutamate peptidase, EC 3.4.13.18
   L-alanine-L-glutamate + H2O → L-Alanine + L-Glutamate  (cytoplasm)
   Genes: pepD [b0237]

9. UDP-N-acetylmuramate:L-alanyl-gamma-D-glutamyl-meso-diaminopimelate ligase
   L-alanine-D-glutamate-meso-2,6-diaminoheptanedioate + ATP + UDP-N-acetylmuramate → ADP + H+ + Phosphate + UDP-N-acetylmuramoyl-L-alanyl-D-gamma-glutamyl-meso-2,6-diaminopimelate  (cytoplasm)
   Genes: mpl [b4233]

10. GlcNAc-anhMurNAc transport in via proton symport (periplasm)
   N-Acetyl-D-glucosamine(anhydrous)N-Acetylmuramic acid [periplasm] + H+ [periplasm] → N-Acetyl-D-glucosamine(anhydrous)N-Acetylmuramic acid [cytoplasm] + H+ [cytoplasm]
   Genes: ampG [b0433]

11. N-Acetyl-D-glucosamine(anhydrous)N-Acetylmuramyl beta -1,4-N-acetylglucosaminidase
   N-Acetyl-D-glucosamine(anhydrous)N-Acetylmuramic acid + H2O → N-Acetyl-D-glucosamine + 1,6-anhydrous-N-Acetylmuramate  (cytoplasm)
   Genes: nagZ [b1107]

12. N-acetylglucosamine kinase, EC 2.7.1.59
   N-Acetyl-D-glucosamine + ATP → N-Acetyl-D-glucosamine 6-phosphate + ADP + H+  (cytoplasm)
   Genes: nagK [b1119]

13. 1,6-anhydrous-N-Acetylmuramate kinase
   1,6-anhydrous-N-Acetylmuramate + ATP + H2O → N-acetylmuramate 6-phosphate + ADP + H+  (cytoplasm)
   Genes: anmK [b1640]

14. GlcNAc-anhMurNAc tripeptide transport in via proton symport (periplasm)
   N-Acetyl-D-glucosamine(anhydrous)N-Acetylmuramyl-tripeptide [periplasm] + H+ [periplasm] → N-Acetyl-D-glucosamine(anhydrous)N-Acetylmuramyl-tripeptide [cytoplasm] + H+ [cytoplasm]
   Genes: ampG [b0433]

15. N-Acetyl-D-glucosamine(anhydrous)N-Acetylmuramyl-tripeptide amidase
   N-Acetyl-D-glucosamine(anhydrous)N-Acetylmuramyl-tripeptide + H2O → L-alanine-D-glutamate-meso-2,6-diaminoheptanedioate + N-Acetyl-D-glucosamine(anhydrous)N-Acetylmuramic acid  (cytoplasm)
   Genes: ampD [b0110]

16. N-Acetyl-D-glucosamine(anhydrous)N-Acetylmuramyl-tripeptide beta -1,4-N-acetylglucosaminidase
   N-Acetyl-D-glucosamine(anhydrous)N-Acetylmuramyl-tripeptide + H2O → N-Acetyl-D-glucosamine + 1,6-anhydrous-N-Acetylmuramyl-tripeptide  (cytoplasm)
   Genes: nagZ [b1107]

17. anhydrous-N-Acetylmuramyl-tripeptide amidase
   1,6-anhydrous-N-Acetylmuramyl-tripeptide + H2O → L-alanine-D-glutamate-meso-2,6-diaminoheptanedioate + 1,6-anhydrous-N-Acetylmuramate  (cytoplasm)
   Genes: ampD [b0110]

18. N-Acetyl-D-glucosamine(anhydrous)N-Acetylmuramyl-tetrapeptide amidase (periplasm)
   N-Acetyl-D-glucosamine(anhydrous)N-Acetylmuramyl-tetrapeptide + H2O → L-alanine-D-glutamate-meso-2,6-diaminoheptanedioate-D-alanine + N-Acetyl-D-glucosamine(anhydrous)N-Acetylmuramic acid  (periplasm)
   Genes: amiA [b2435] or amiC [b2817] or amiB [b4169]

19. tetrapeptide L,D-carboxypeptidase (periplasm)
   L-alanine-D-glutamate-meso-2,6-diaminoheptanedioate-D-alanine + H2O → L-alanine-D-glutamate-meso-2,6-diaminoheptanedioate + D-Alanine  (periplasm)

20. tetrapeptide (LalaDgluMdapDala) transport via ABC system (periplasm)
   ATP [cytoplasm] + H2O [cytoplasm] + L-alanine-D-glutamate-meso-2,6-diaminoheptanedioate-D-alanine [periplasm] → L-alanine-D-glutamate-meso-2,6-diaminoheptanedioate-D-alanine [cytoplasm] + ADP [cytoplasm] + H+ [cytoplasm] + Phosphate [cytoplasm]
   Genes: oppA [b1243] and oppB [b1244] and oppC [b1245] and oppD [b1246] and oppF [b1247]

21. tetrapeptide L,D-carboxypeptidase
   L-alanine-D-glutamate-meso-2,6-diaminoheptanedioate-D-alanine + H2O → L-alanine-D-glutamate-meso-2,6-diaminoheptanedioate + D-Alanine  (cytoplasm)
   Genes: ldcA [b1192]

22. UDP-N-acetylmuramate:L-alanyl-gamma-D-glutamyl-meso-diaminopimelate-D-alanine ligase
   L-alanine-D-glutamate-meso-2,6-diaminoheptanedioate-D-alanine + ATP + UDP-N-acetylmuramate → ADP + H+ + Phosphate + UDP-N-acetylmuramoyl-L-alanyl-D-gamma-glutamyl-meso-2,6-diaminopimelate-D-alanine  (cytoplasm)
   Genes: mpl [b4233]

23. UDP-N-acetylmuramoyl-L-alanyl-D-gamma-glutamyl-meso-2,6-diaminopimelate-D-alanine L,D-carboxypeptidase
   H2O + UDP-N-acetylmuramoyl-L-alanyl-D-gamma-glutamyl-meso-2,6-diaminopimelate-D-alanine → D-Alanine + UDP-N-acetylmuramoyl-L-alanyl-D-gamma-glutamyl-meso-2,6-diaminopimelate  (cytoplasm)
   Genes: ldcA [b1192]

24. N-Acetyl-D-glucosamine(anhydrous)N-Acetylmuramyl-tetrapeptide L,D-carboxypeptidase (periplasmic)
   N-Acetyl-D-glucosamine(anhydrous)N-Acetylmuramyl-tetrapeptide + H2O → D-Alanine + N-Acetyl-D-glucosamine(anhydrous)N-Acetylmuramyl-tripeptide  (periplasm)

25. GlcNAc-anhMurNAc tetrapeptide transport in via proton symport (periplasm)
   N-Acetyl-D-glucosamine(anhydrous)N-Acetylmuramyl-tetrapeptide [periplasm] + H+ [periplasm] → N-Acetyl-D-glucosamine(anhydrous)N-Acetylmuramyl-tetrapeptide [cytoplasm] + H+ [cytoplasm]
   Genes: ampG [b0433]

26. N-Acetyl-D-glucosamine(anhydrous)N-Acetylmuramyl-tetrapeptide amidase
   N-Acetyl-D-glucosamine(anhydrous)N-Acetylmuramyl-tetrapeptide + H2O → L-alanine-D-glutamate-meso-2,6-diaminoheptanedioate-D-alanine + N-Acetyl-D-glucosamine(anhydrous)N-Acetylmuramic acid  (cytoplasm)
   Genes: ampD [b0110]

27. N-Acetyl-D-glucosamine(anhydrous)N-Acetylmuramyl-tetrapeptide L,D-carboxypeptidase
   N-Acetyl-D-glucosamine(anhydrous)N-Acetylmuramyl-tetrapeptide + H2O → D-Alanine + N-Acetyl-D-glucosamine(anhydrous)N-Acetylmuramyl-tripeptide  (cytoplasm)
   Genes: ldcA [b1192]

28. N-Acetyl-D-glucosamine(anhydrous)N-Acetylmuramyl-tetrapeptide beta -1,4-N-acetylglucosaminidase
   N-Acetyl-D-glucosamine(anhydrous)N-Acetylmuramyl-tetrapeptide + H2O → N-Acetyl-D-glucosamine + 1,6-anhydrous-N-Acetylmuramyl-tetrapeptide  (cytoplasm)
   Genes: nagZ [b1107]

29. anhydrous-N-Acetylmuramyl-tetrapeptide amidase
   1,6-anhydrous-N-Acetylmuramyl-tetrapeptide + H2O → L-alanine-D-glutamate-meso-2,6-diaminoheptanedioate-D-alanine + 1,6-anhydrous-N-Acetylmuramate  (cytoplasm)
   Genes: ampD [b0110]

30. anhydrous-N-Acetylmuramyl-tetrapeptide L,D-carboxypeptidase
   1,6-anhydrous-N-Acetylmuramyl-tetrapeptide + H2O → D-Alanine + 1,6-anhydrous-N-Acetylmuramyl-tripeptide  (cytoplasm)
   Genes: ldcA [b1192]

31. murein D,D-endopeptidase (murein5px4p) (periplasm)
   H2O + two disacharide linked murein units, pentapeptide crosslinked tetrapeptide (A2pm->D-ala) (middle of chain) → two linked disacharide pentapeptide and tetrapeptide murein units (uncrosslinked, middle of chain)  (periplasm)
   Genes: dacB [b3182] or mepA [b2328] or pbpG [b2134]

32. murein D,D-endopeptidase (murein4px4px4p) (periplasm)
   H2O + three disacharide linked murein units (tetrapeptide crosslinked tetrapeptide (A2pm->D-ala) & tetrapeptide corsslinked tetrapeptide (A2pm->D-ala)) (middle of chain) → three disacharide linked murein units (tetrapeptide crosslinked tetrapeptide (A2pm->D-ala), one uncrosslinked tetrapaptide) (middle of chain)  (periplasm)
   Genes: dacB [b3182] or mepA [b2328] or pbpG [b2134]

33. murein lytic transglycosylase (murein4px4p4p) (periplasm)
   three disacharide linked murein units (tetrapeptide crosslinked tetrapeptide (A2pm->D-ala), one uncrosslinked tetrapaptide) (middle of chain) → N-Acetyl-D-glucosamine(anhydrous)N-Acetylmuramyl-tetrapeptide + two disacharide linked murein units, tetrapeptide corsslinked tetrapeptide (A2pm->D-ala) (middle of chain)  (periplasm)
   Genes: mltB [b2701] or emtA [b1193] or mltC [b2963] or mltF [b2558] or slt [b4392] or mltA [b2813]

34. murein D,D-endopeptidase (murein4px4p) (periplasm)
   H2O + two disacharide linked murein units, tetrapeptide corsslinked tetrapeptide (A2pm->D-ala) (middle of chain) → two linked disacharide tetrapeptide murein units (uncrosslinked, middle of chain)  (periplasm)
   Genes: dacB [b3182] or mepA [b2328] or pbpG [b2134]

35. murein lytic transglycosylase (murein4p4p) (periplasm)
   two linked disacharide tetrapeptide murein units (uncrosslinked, middle of chain) → 2 N-Acetyl-D-glucosamine(anhydrous)N-Acetylmuramyl-tetrapeptide  (periplasm)
   Genes: mltF [b2558] or mltC [b2963] or slt [b4392] or mltA [b2813] or mltB [b2701] or emtA [b1193]

36. murein L,D-endopeptidase (murein3px3p) (periplasm)
   H2O + two disacharide linked murein units, tripeptide crosslinked tripeptide (A2pm->A2pm) (middle of chain) → two linked disacharide tripeptide murein units (uncrosslinked, middle of chain)  (periplasm)

37. murein lytic transglycosylase (murein3p3p) (periplasm)
   two linked disacharide tripeptide murein units (uncrosslinked, middle of chain) → 2 N-Acetyl-D-glucosamine(anhydrous)N-Acetylmuramyl-tripeptide  (periplasm)
   Genes: emtA [b1193] or mltC [b2963] or mltF [b2558] or slt [b4392] or mltA [b2813] or mltB [b2701]

38. murein L,D-endopeptidase (murein5px3p) (periplasm)
   H2O + two disacharide linked murein units, pentapeptide corsslinked tripeptide (A2pm->A2pm) (middle of chain) → two linked disacharide pentapeptide and tripeptide murein units (uncrosslinked, middle of chain)  (periplasm)

Genes: mppA, oppB, oppC, oppD, oppF, ldcA, oppA, nagK, ampD, amiA, amiC, amiB, nagZ, ampG, ddpX, ycjG, anmK, mpaA, pepD, dacB, mepA, pbpG, mltF, mltC, slt, mltA, mltB, emtA, mpl

Subsystem: Murein Recycling